One subsystem of 2702.166 (emmamglass/bacterialvaginosis_interactions), a genome-scale metabolic model of Gardnerella vaginalis: 9 reactions and 6 genes.
The model file names no subsystems; reactions are grouped by the subsystem or pathway that their identifiers have in BiGG, VMH, KEGG or MetaCyc, so a group may be only a fragment of its pathway.
Gene identifiers with a prefix, such as gvh:HMPREF9231_0431, appear to be sequence matches in KEGG and can belong to other species.

- Mevalonic acid + 2 NAD + CoA <-> HMG-CoA + 2 NADH + 2 H+ in the cytosol. Hydroxymethylglutaryl-Coa Reductase (EC 1.1.1.88), encoded by gvh:HMPREF9231_0431.
- 5-diphosphomevalonate + ATP -> Isopentenyldiphosphate + ADP + Phosphate + CO2 in the cytosol. Atp:(R)-5-Diphosphomevalonate Carboxy-Lyase (Adding Atp; Isopentenyl-Diphosphate-Forming) (EC 4.1.1.33), encoded by gvg:HMPREF0421_21152.
- Isopentenyldiphosphate + Geranyldiphosphate -> Farnesyldiphosphate + PPi + H+ in the cytosol. (2E,6E)-farnesyl diphosphate synthase (EC 2.5.1.10), encoded by gvh:HMPREF9231_0947.
- Isopentenyldiphosphate + Farnesyldiphosphate -> Geranylgeranyl diphosphate + PPi + H+ in the cytosol. Trans,Trans-Farnesyl-Diphosphate:Isopentenyl-Diphosphate Farnesyltranstransferase (EC 2.5.1.29), encoded by gvh:HMPREF9231_0947.
- DMAPP + Isopentenyldiphosphate -> PPi + H+ + Geranyldiphosphate in the cytosol. (2E,6E)-farnesyl diphosphate synthetase (EC 2.5.1.1), encoded by gvh:HMPREF9231_0947.
- Isopentenyldiphosphate <-> DMAPP in the cytosol. Isopentenylpyrophosphate Isomerase (EC 5.3.3.2), encoded by gvg:HMPREF0421_21151.
- trans,trans,cis-Geranylgeranyl diphosphate + 7 Isopentenyldiphosphate -> Bactoprenyl diphosphate + 7 PPi + 7 H+ in the cytosol. Di-Trans,Poly-Cis-Decaprenyl-Diphosphate:Isopentenyl-Diphosphate (EC 2.5.1.31), encoded by gvg:HMPREF0421_20508.
- 1-Hydroxy-2-methyl-2-butenyl 4-diphosphate + NADH + H+ -> H2O + NAD + DMAPP in the cytosol. (E)-4-hydroxy-3-methylbut-2-en-1-yl diphosphate reductase (EC 1.17.1.2), encoded by tfr:BR63_04245.
- NADPH + H+ + 1-Hydroxy-2-methyl-2-butenyl 4-diphosphate -> H2O + NADP + Isopentenyldiphosphate in the cytosol. (E)-4-hydroxy-3-methylbut-2-en-1-yl diphosphate reductase (EC 1.17.1.2), encoded by tfr:BR63_04245.

Subsystem: Terpenoid backbone biosynthesis